Methionine and cysteine metabolism in Enterobacter hormaechei YT2
Subsystem of AGORA2 Enterobacter hormaechei YT2, a genome-scale metabolic model of Enterobacter hormaechei YT2, version 2.01. It holds 29 reactions and 35 genes.

- 2-Hydroxy-3-keto-5-methylthiopentenyl-1-phosphate → 2,3-diketo-5-methylthio-1-phosphopentane in the cytosol. 2-Hydroxy-3-keto-5-methylthiopentenyl-1-phosphate isomerase (EC 5.3.2.5), encoded by g.25881.CDS.1617.
- 2,3-diketo-5-methylthio-1-phosphopentane + H2O → 1,2-Dihydroxy-5-(Methylthio)Pent-1-En-3-One + H+ + phosphate in the cytosol. Acireductone Synthase (Homo Sapiens), encoded by g.25881.CDS.1617.
- 1,2-Dihydroxy-5-(Methylthio)Pent-1-En-3-One + O2 → 2-keto-4-methylthiobutyrate + Formate + H+ in the cytosol. Acireductone Dixoygenase 1 (Homo Sapiens), encoded by g.25881.CDS.1733.
- L-homoserine + Succinyl-CoA → CoA + O-Succinyl-L-homoserine in the cytosol. homoserine O-succinyltransferase (EC 2.3.1.46), encoded by 1259823.3.2654.peg.
- L-cysteine + O-Succinyl-L-homoserine ⇌ L-cystathionine + H+ + Succinate in the cytosol. O-succinylhomoserine lyase reversible (EC 4.2.99.9), encoded by 1259823.3.peg.4393.
- L-cystathionine + H2O → 2-Oxobutanoate + L-cysteine + Ammonium in the cytosol. Cystathionine G-Lyase (EC 4.4.1.1), encoded by g.25881.CDS.2685.
- L-cysteine + H2O → Hydrogen sulfide + Ammonium + Pyruvate in the cytosol. Cysteine Desulfhydrase (EC 4.4.1.1), encoded by ((g.25881.CDS.2685)) or ((g.25881.CDS.50)).
- O-Acetyl-L-serine + Hydrogen sulfide → Acetate + L-cysteine + H+ in the cytosol. cysteine synthase (EC 2.5.1.47), encoded by 1259823.3.1921_7.peg or 1259823.3.2853_8.peg or 1259823.3.697_7.peg or 1259823.3.703_5.peg.
- O-Acetyl-L-serine + Reduced thioredoxin + thiosulfate(2-) ⇌ Acetate + L-cysteine + H+ + Sulfite + Oxidized thioredoxin in the cytosol. cysteine synthase (Thiosulfate) (EC 2.5.1.47), encoded by 1259823.3.peg.1921 or 1259823.3.peg.697 or 1259823.3.peg.703.
- O-Acetyl-L-homoserine + L-cysteine → Acetate + L-cystathionine + H+ in the cytosol. O-Acetyl-L-homoserine succinate-lyase (adding cysteine) (EC 2.5.1.48), encoded by 1259823.3.4393.peg.
- L-cystathionine + H2O → L-homocysteine + Ammonium + Pyruvate in the cytosol. cystathionine b-lyase (EC 4.4.1.8), encoded by 1259823.3.79_18.peg.
- L-homocysteine + L-serine → L-cystathionine + H2O in the cytosol. Cystathionine Beta-Synthase (EC 4.2.1.22), encoded by 1259823.3.1921_7.peg or 1259823.3.2853_8.peg or 1259823.3.697_7.peg or 1259823.3.703_5.peg.
- S-Adenosyl-L-methionine + L-homocysteine → S-Adenosyl-L-homocysteine + H+ + L-methionine in the cytosol. homocysteine S-methyltransferase (EC 2.1.1.10), encoded by 1259823.3.2018.peg.
- 5 Methyltetrahydropteroyltri L glutamate + S-Adenosyl-L-homocysteine + H+ ⇌ S-Adenosyl-L-methionine + Tetrahydropteroyltri L glutamate in the cytosol. Methyltransferase (EC 2.1.1.-), encoded by g.25881.CDS.911 or g.25881.CDS.2412.
- S-Adenosyl-L-homocysteine + H2O ⇌ Adenine + S-Ribosyl-L-homocysteine in the cytosol. S-adenosylhomocysteine nucleosidase reversible (EC 3.2.2.9), encoded by (g.25881.CDS.2027) and (g.25881.CDS.2027).
- S-Ribosyl-L-homocysteine → 4,5-dihydroxy-2,3-pentanedione + L-homocysteine in the cytosol. S-ribosylhomocysteine cleavage enzyme (EC 4.4.1.21), encoded by g.25881.CDS.205.
- L-homocysteine + S-Methyl-L-methionine → H+ + 2 L-methionine in the cytosol. Homocysteine Methyltransferase (EC 2.1.1.10), encoded by g.25881.CDS.1986.
- ATP + H2O + L-methionine → S-Adenosyl-L-methionine + phosphate + Diphosphate in the cytosol. Methionine Adenosyltransferase (EC 2.5.1.6), encoded by g.25881.CDS.388.
- H2O + L-methionine → 2-Oxobutanoate + Methanethiol + Ammonium in the cytosol. methionine g lyase (EC 4.4.1.11), encoded by g.25881.CDS.1616.
- L-Methionine Sulfoxide + Reduced thioredoxin ⇌ H2O + L-methionine + Oxidized thioredoxin in the cytosol. L-methionine-S-oxide reductase, reversible (EC 1.8.4.13, 1.8.4.14), encoded by g.25881.CDS.2077.
- 5-Methyltetrahydrofolate + L-homocysteine → H+ + L-methionine + 5,6,7,8-Tetrahydrofolate in the cytosol. Methionine Synthase (EC 2.1.1.13), encoded by 1259823.3.2649.peg.
- 5 Methyltetrahydropteroyltri L glutamate + L-homocysteine → L-methionine + Tetrahydropteroyltri L glutamate in the cytosol. 5 methyltetrahydropteroyltriglutamate homocysteine S methyltransferase (EC 2.1.1.14), encoded by 1259823.3.1614_20.peg or 1259823.3.1666_18.peg or 1259823.3.2722_18.peg.
- Hydrogen sulfide + O-Succinyl-L-homoserine → H+ + L-homocysteine + Succinate in the cytosol. O-succinylhomoserine lyase (H2S), irreversible (EC 4.2.99.9), encoded by 1259823.3.peg.4393.
- H2O + O-Succinyl-L-homoserine → 2-Oxobutanoate + H+ + Ammonium + Succinate in the cytosol. O-succinylhomoserine lyase (elimination), encoded by g.25881.CDS.4456.
- 3-Mercaptolactate + NAD+ ⇌ H+ + 3-mercaptopyruvate + NADH in the cytosol. 3-Mercaptolactate:NAD+ Oxidoreductase (EC 1.1.1.27), encoded by g.25881.CDS.3359.
- hydrogen cyanide + 3-mercaptopyruvate → H+ + Pyruvate + thiocyanate in the cytosol. 3-Mercaptopyruvate Sulfurtransferase (EC 2.8.1.2), encoded by g.25881.CDS.4139.
- Phosphoadenosine phosphosulfate + Reduced thioredoxin → 2 H+ + adenosine 3,5-bismonophosphate(4-) + Sulfite + Oxidized thioredoxin in the cytosol. RE3009C, encoded by g.25881.CDS.45.
- Acetyl-CoA + L-serine → O-Acetyl-L-serine + CoA in the cytosol. Serine acetyltransferase (EC 2.3.1.30), encoded by 1259823.3.3817_1.peg.
- L-serine → Ammonium + Pyruvate in the cytosol. L-Serine Ammonia-Lyase Ec:4.3.1.17, encoded by ((g.25881.CDS.409)) or ((g.25881.CDS.1525) and (g.25881.CDS.1525)).